Glycerophospholipid metabolism in an organism or community that the file does not name
Subsystem of StreptococcusLutetiensis.mdl (vicru93/Community-scale-metabolic-modelling-in-AD), a genome-scale metabolic model of an organism or community that the file does not name. It holds 35 reactions and 14 genes.
The model file names no subsystems; reactions are grouped by the subsystem or pathway that their identifiers have in BiGG, VMH, KEGG or MetaCyc, so a group may be only a fragment of its pathway.

reaction | equation | compartment | EC | gene rule | PMID
diacylglycerol kinase (n-C14:1) | ATP + 1,2-Diacyl-sn-glycerol ditetradec-7-enoyl => ADP + 1,2-ditetradec-7-enoyl-sn-glycerol 3-phosphate | cytosol | 2.7.1.107 | REF_Streptococcus_lutetiensis_RAST.CDS.1310_mRNA and REF_Streptococcus_lutetiensis_RAST.CDS.1310 | -
CDP-diacylglycerol synthetase (n-C14:1) | CTP + 1,2-ditetradec-7-enoyl-sn-glycerol 3-phosphate => PPi + H+ + CDP-1,2-ditetradec-7-enoylglycerol | cytosol | 2.7.7.41 | REF_Streptococcus_lutetiensis_RAST.CDS.200_mRNA and REF_Streptococcus_lutetiensis_RAST.CDS.200 | -
Phosphatidylglycerol synthase (n-C14:1) | Glycerol-3-phosphate + CDP-1,2-ditetradec-7-enoylglycerol <=> CMP + Phosphatidylglycerophosphate ditetradec-7-enoyl | cytosol | 2.7.8.5 | REF_Streptococcus_lutetiensis_RAST.CDS.1807_mRNA and REF_Streptococcus_lutetiensis_RAST.CDS.1807 | -
Glycerophosphodiester phosphodiesterase (Glycerophosphoglycerol) | H2O + Glycerophosphoglycerol => H+ + Glycerol-3-phosphate + Glycerol | cytosol | 3.1.4.46 | REF_Streptococcus_lutetiensis_RAST.CDS.1480 and REF_Streptococcus_lutetiensis_RAST.CDS.1480_mRNA | -
sn-Glycerol-3-phosphate:NADP+ 2-oxidoreductase | NADP + Glycerol-3-phosphate <=> NADPH + H+ + Glycerone-phosphate | cytosol | 1.1.1.94 | REF_Streptococcus_lutetiensis_RAST.CDS.1659_mRNA and REF_Streptococcus_lutetiensis_RAST.CDS.1659 | -
sn-Glycerol-3-phosphate:NAD+ 2-oxidoreductase | NAD + Glycerol-3-phosphate <=> NADH + H+ + Glycerone-phosphate | cytosol | 1.1.1.8, 1.1.1.94 | REF_Streptococcus_lutetiensis_RAST.CDS.1659_mRNA and REF_Streptococcus_lutetiensis_RAST.CDS.1659 | -
Phosphatidylglycerol synthase (n-C16:0) | Glycerol-3-phosphate + CDP-1,2-dihexadecanoylglycerol <=> CMP + Phosphatidylglycerophosphate dihexadecanoyl | cytosol | 2.7.8.5 | REF_Streptococcus_lutetiensis_RAST.CDS.1807_mRNA and REF_Streptococcus_lutetiensis_RAST.CDS.1807 | -
Phosphatidylglycerol synthase (n-C18:1) | Glycerol-3-phosphate + CDP-1,2-dioctadec-11-enoylglycerol <=> CMP + Phosphatidylglycerophosphate dioctadec-11-enoyl | cytosol | 2.7.8.5 | REF_Streptococcus_lutetiensis_RAST.CDS.1807_mRNA and REF_Streptococcus_lutetiensis_RAST.CDS.1807 | -
glycerol-3-phosphate acyltransferase (C12:0) | Glycerol-3-phosphate + Dodecanoyl-ACP => ACP + 1-dodecanoyl-sn-glycerol 3-phosphate | cytosol | 2.3.1.15 | REF_Streptococcus_lutetiensis_RAST.CDS.289 and REF_Streptococcus_lutetiensis_RAST.CDS.24_mRNA and REF_Streptococcus_lutetiensis_RAST.CDS.289_mRNA and REF_Streptococcus_lutetiensis_RAST.CDS.24 | -
Phosphatidylglycerol synthase (n-C18:0) | Glycerol-3-phosphate + CDP-1,2-dioctadecanoylglycerol <=> CMP + Phosphatidylglycerophosphate dioctadecanoyl | cytosol | 2.7.8.5 | REF_Streptococcus_lutetiensis_RAST.CDS.1807_mRNA and REF_Streptococcus_lutetiensis_RAST.CDS.1807 | -
phosphatidylglycerol phosphate phosphatase (n-C18:0) | H2O + Phosphatidylglycerophosphate dioctadecanoyl => Phosphate + H+ + Phosphatidylglycerol dioctadecanoyl | cytosol | 3.1.3.27 | - | -
Glycerophosphodiester phosphodiesterase (Glycerophosphoserine) | H2O + Glycerophosphoserine <=> L-Serine + H+ + Glycerol-3-phosphate | cytosol | 3.1.4.46 | REF_Streptococcus_lutetiensis_RAST.CDS.1480 and REF_Streptococcus_lutetiensis_RAST.CDS.1480_mRNA | -
Phosphatidylserine syntase (n-C18:0) | L-Serine + CDP-1,2-dioctadecanoylglycerol => CMP + 2 H+ + phosphatidylserine dioctadecanoyl | cytosol | 2.7.8.8 | - | -
Phosphatidylserine decarboxylase (n-C18:0) | phosphatidylserine dioctadecanoyl + 2 H+ => CO2 + phosphatidylethanolamine dioctadecanoyl | cytosol | 4.1.1.65 | - | -
glycerol-3-phosphate acyltransferase (C14:1) | 2 H+ + Glycerol-3-phosphate + Tetradecenoyl-ACP => ACP + 1-tetradec-7-enoyl-sn-glycerol 3-phosphate | cytosol | 2.3.1.15 | REF_Streptococcus_lutetiensis_RAST.CDS.289 and REF_Streptococcus_lutetiensis_RAST.CDS.24_mRNA and REF_Streptococcus_lutetiensis_RAST.CDS.289_mRNA and REF_Streptococcus_lutetiensis_RAST.CDS.24 | -
Phosphatidylglycerol synthase (n-C14:0) | Glycerol-3-phosphate + CDP-1,2-ditetradecanoylglycerol <=> CMP + Phosphatidylglycerophosphate ditetradecanoyl | cytosol | 2.7.8.5 | REF_Streptococcus_lutetiensis_RAST.CDS.1807_mRNA and REF_Streptococcus_lutetiensis_RAST.CDS.1807 | -
glycerol-3-phosphate acyltransferase (C16:0) | 2 H+ + Glycerol-3-phosphate + Palmitoyl-ACP => ACP + 1-hexadecanoyl-sn-glycerol 3-phosphate | cytosol | 2.3.1.15 | REF_Streptococcus_lutetiensis_RAST.CDS.289 and REF_Streptococcus_lutetiensis_RAST.CDS.24_mRNA and REF_Streptococcus_lutetiensis_RAST.CDS.289_mRNA and REF_Streptococcus_lutetiensis_RAST.CDS.24 | -
Phosphatidylglycerol synthase (n-C12:0) | Glycerol-3-phosphate + CDP-1,2-didodecanoylglycerol <=> CMP + Phosphatidylglycerophosphate didodecanoyl | cytosol | 2.7.8.5 | REF_Streptococcus_lutetiensis_RAST.CDS.1807_mRNA and REF_Streptococcus_lutetiensis_RAST.CDS.1807 | -
Phosphatidylglycerol synthase (n-C16:1) | Glycerol-3-phosphate + CDP-1,2-dihexadec-9-enoylglycerol <=> CMP + Phosphatidylglycerophosphate dihexadec-9-enoyl | cytosol | 2.7.8.5 | REF_Streptococcus_lutetiensis_RAST.CDS.1807_mRNA and REF_Streptococcus_lutetiensis_RAST.CDS.1807 | -
CTP:sn-glycerol-3-phosphate cytidylyltransferase | CTP + Glycerol-3-phosphate => PPi + CDPglycerol | cytosol | 2.7.7.39 | - | -
sn-Glycero-3-phosphocholine glycerophosphohydrolase | H2O + Glycerophosphocholine => H+ + Glycerol-3-phosphate + Choline | cytosol | 3.1.4.46, 3.1.4.2 | REF_Streptococcus_lutetiensis_RAST.CDS.1480 and REF_Streptococcus_lutetiensis_RAST.CDS.1480_mRNA | -
diacylglycerol kinase (n-C18:1) | ATP + 1,2-Diacyl-sn-glycerol dioctadec-11-enoyl <=> ADP + 1,2-dioctadec-11-enoyl-sn-glycerol 3-phosphate | cytosol | 2.7.1.107 | REF_Streptococcus_lutetiensis_RAST.CDS.1310_mRNA and REF_Streptococcus_lutetiensis_RAST.CDS.1310 | -
CDP-diacylglycerol synthetase (n-C18:1) | CTP + 1,2-dioctadec-11-enoyl-sn-glycerol 3-phosphate => PPi + H+ + CDP-1,2-dioctadec-11-enoylglycerol | cytosol | 2.7.7.41 | REF_Streptococcus_lutetiensis_RAST.CDS.200_mRNA and REF_Streptococcus_lutetiensis_RAST.CDS.200 | -
diacylglycerol kinase (n-C16:0) | ATP + 1,2-Diacyl-sn-glycerol dihexadecanoyl => ADP + 1,2-dihexadecanoyl-sn-glycerol 3-phosphate | cytosol | 2.7.1.107 | REF_Streptococcus_lutetiensis_RAST.CDS.1310_mRNA and REF_Streptococcus_lutetiensis_RAST.CDS.1310 | -
CDP-diacylglycerol synthetase (n-C16:0) | CTP + 1,2-dihexadecanoyl-sn-glycerol 3-phosphate => PPi + H+ + CDP-1,2-dihexadecanoylglycerol | cytosol | 2.7.7.41 | REF_Streptococcus_lutetiensis_RAST.CDS.200_mRNA and REF_Streptococcus_lutetiensis_RAST.CDS.200 | -
sn-Glycero-3-phosphoethanolamine glycerophosphohydrolase | H2O + Glycerophosphoethanolamine => H+ + Glycerol-3-phosphate + Aminoethanol | cytosol | 3.1.4.46, 3.1.4.2 | REF_Streptococcus_lutetiensis_RAST.CDS.1480 and REF_Streptococcus_lutetiensis_RAST.CDS.1480_mRNA | -
diacylglycerol kinase (n-C12:0) | ATP + 1,2-Diacyl-sn-glycerol didodecanoyl => ADP + 1,2-didodecanoyl-sn-glycerol 3-phosphate | cytosol | 2.7.1.107 | REF_Streptococcus_lutetiensis_RAST.CDS.1310_mRNA and REF_Streptococcus_lutetiensis_RAST.CDS.1310 | -
CDP-diacylglycerol synthetase (n-C12:0) | CTP + 1,2-didodecanoyl-sn-glycerol 3-phosphate => PPi + H+ + CDP-1,2-didodecanoylglycerol | cytosol | 2.7.7.41 | REF_Streptococcus_lutetiensis_RAST.CDS.200_mRNA and REF_Streptococcus_lutetiensis_RAST.CDS.200 | -
diacylglycerol kinase (n-C14:0) | ATP + 1,2-Diacyl-sn-glycerol ditetradecanoyl => ADP + 1,2-ditetradecanoyl-sn-glycerol 3-phosphate | cytosol | 2.7.1.107 | REF_Streptococcus_lutetiensis_RAST.CDS.1310_mRNA and REF_Streptococcus_lutetiensis_RAST.CDS.1310 | -
CDP-diacylglycerol synthetase (n-C14:0) | CTP + 1,2-ditetradecanoyl-sn-glycerol 3-phosphate => PPi + H+ + CDP-1,2-ditetradecanoylglycerol | cytosol | 2.7.7.41 | REF_Streptococcus_lutetiensis_RAST.CDS.200_mRNA and REF_Streptococcus_lutetiensis_RAST.CDS.200 | -
diacylglycerol kinase (n-C16:1) | ATP + 1,2-Diacyl-sn-glycerol dihexadec-9-enoyl => ADP + 1,2-dihexadec-9-enoyl-sn-glycerol 3-phosphate | cytosol | 2.7.1.107 | REF_Streptococcus_lutetiensis_RAST.CDS.1310_mRNA and REF_Streptococcus_lutetiensis_RAST.CDS.1310 | -
CDP-diacylglycerol synthetase (n-C16:1) | CTP + 1,2-dihexadec-9-enoyl-sn-glycerol 3-phosphate => PPi + H+ + CDP-1,2-dihexadec-9-enoylglycerol | cytosol | 2.7.7.41 | REF_Streptococcus_lutetiensis_RAST.CDS.200_mRNA and REF_Streptococcus_lutetiensis_RAST.CDS.200 | -
CDP-diacylglycerol synthetase (n-C18:0) | CTP + 1,2-dioctadecanoyl-sn-glycerol 3-phosphate => PPi + H+ + CDP-1,2-dioctadecanoylglycerol | cytosol | 2.7.7.41 | REF_Streptococcus_lutetiensis_RAST.CDS.200_mRNA and REF_Streptococcus_lutetiensis_RAST.CDS.200 | -
diacylglycerol kinase (n-C18:0) | ATP + 1,2-Diacyl-sn-glycerol dioctadecanoyl => ADP + 1,2-dioctadecanoyl-sn-glycerol 3-phosphate | cytosol | 2.7.1.107 | REF_Streptococcus_lutetiensis_RAST.CDS.1310_mRNA and REF_Streptococcus_lutetiensis_RAST.CDS.1310 | -
Phosphatidate phosphatase (n-C18:0) | H2O + 1,2-dioctadecanoyl-sn-glycerol 3-phosphate => Phosphate + H+ + 1,2-Diacyl-sn-glycerol dioctadecanoyl | cytosol | 3.1.3.4 | - | -

Genes: REF_Streptococcus_lutetiensis_RAST.CDS.1310_mRNA, REF_Streptococcus_lutetiensis_RAST.CDS.1310, REF_Streptococcus_lutetiensis_RAST.CDS.200_mRNA, REF_Streptococcus_lutetiensis_RAST.CDS.200, REF_Streptococcus_lutetiensis_RAST.CDS.1480, REF_Streptococcus_lutetiensis_RAST.CDS.1480_mRNA, REF_Streptococcus_lutetiensis_RAST.CDS.1659_mRNA, REF_Streptococcus_lutetiensis_RAST.CDS.1659, REF_Streptococcus_lutetiensis_RAST.CDS.1807_mRNA, REF_Streptococcus_lutetiensis_RAST.CDS.1807, REF_Streptococcus_lutetiensis_RAST.CDS.289, REF_Streptococcus_lutetiensis_RAST.CDS.24_mRNA, REF_Streptococcus_lutetiensis_RAST.CDS.289_mRNA, REF_Streptococcus_lutetiensis_RAST.CDS.24